Pathway: Glycerophospholipid metabolism - Chlamydia trachomatis L2b/Ams3
KEGG pathway ctlm00564
Organism: Chlamydia trachomatis L2b/Ams3 (Prokaryotes > Bacteria > Chlamydiota > Chlamydia)
Projected from a reference pathway through KEGG orthologs, so not all of it need apply to this organism.
Class: Metabolism > Lipid metabolism

## Phosphatidylethanolamine (PE) biosynthesis, PA => PS => PE (module M00093, complete in this genome)
1) Phosphatidate => CDP-diacylglycerol. CTP + Phosphatidate <=> Diphosphate + CDP-diacylglycerol (R01799, EC 2.7.7.41). Catalysed by phosphatidate cytidylyltransferase: L2BAMS3_00470.
2) CDP-diacylglycerol => Phosphatidylserine. CDP-diacylglycerol + L-Serine <=> CMP + Phosphatidylserine (R01800, EC 2.7.8.8). Catalysed by CDP-diacylglycerol---serine O-phosphatidyltransferase: L2BAMS3_00879.
3) Phosphatidylserine => Phosphatidylethanolamine. Phosphatidylserine <=> Phosphatidylethanolamine + CO2 (R02055, EC 4.1.1.65). Catalysed by phosphatidylserine decarboxylase: L2BAMS3_00738.

## Further reactions
sn-Glycerol 3-phosphate <=> Glycerone phosphate. sn-Glycerol 3-phosphate + NAD+ <=> Glycerone phosphate + NADH + H+ (R00842, EC 1.1.1.94). Catalysed by glycerol-3-phosphate dehydrogenase (NAD(P)+): L2BAMS3_00754.
1-Acyl-sn-glycerol 3-phosphate => Phosphatidate. Phosphatidate + CoA <=> 1-Acyl-sn-glycerol 3-phosphate + Acyl-CoA (R02241, EC 2.3.1.51). Catalysed by 1-acyl-sn-glycerol-3-phosphate acyltransferase: L2BAMS3_00472, L2BAMS3_00823.
sn-Glycerol 3-phosphate <=> Glycerone phosphate. sn-Glycerol 3-phosphate + NADP+ <=> Glycerone phosphate + NADPH + H+ (R00844, EC 1.1.1.94). Catalysed by glycerol-3-phosphate dehydrogenase (NAD(P)+): L2BAMS3_00754.
sn-Glycerol 3-phosphate => 1-Acyl-sn-glycerol 3-phosphate. sn-Glycerol 3-phosphate + Acyl-CoA <=> 1-Acyl-sn-glycerol 3-phosphate + CoA (R00851, EC 2.3.1.15). Catalysed by glycerol-3-phosphate O-acyltransferase: L2BAMS3_00857.
CDP-diacylglycerol => Phosphatidylglycerophosphate. CDP-diacylglycerol + sn-Glycerol 3-phosphate <=> CMP + Phosphatidylglycerophosphate (R01801, EC 2.7.8.5). Catalysed by CDP-diacylglycerol---glycerol-3-phosphate 3-phosphatidyltransferase: L2BAMS3_00520, L2BAMS3_00845.

## Compounds on the reference map, across all species
Acyl-CoA; L-Serine; Acetaldehyde; sn-Glycerol 3-phosphate; Glycerone phosphate; Choline; Phosphatidylcholine; Ethanolamine; CDP-diacylglycerol; CDP-choline; Phosphatidylglycerol; Ethanolamine phosphate; Phosphatidylethanolamine; Phosphatidate; CDP-glycerol; CDP-ethanolamine; Choline phosphate; sn-Glycerol 1-phosphate; 1,2-Diacyl-sn-glycerol; sn-Glycero-3-phosphocholine; 1-Acyl-sn-glycerol 3-phosphate; 1-Phosphatidyl-D-myo-inositol; N-Methylethanolamine phosphate; sn-Glycero-3-phosphoethanolamine; Phosphatidyl-N-methylethanolamine; Acetylcholine; Phosphatidylserine; Acylglycerone phosphate; 1-Acylglycerophosphoinositol; L-Serine-phosphoethanolamine; Phosphatidylglycerophosphate; 2-Acyl-sn-glycerol 3-phosphate; 1-Acyl-sn-glycero-3-phosphocholine; 2-Acyl-sn-glycero-3-phosphocholine; Phosphatidyl-N-dimethylethanolamine; 1-Acyl-sn-glycero-3-phosphoethanolamine; 3-(O-Geranylgeranyl)-sn-glycerol 1-phosphate; 2,3-Bis-(O-geranylgeranyl)-sn-glycerol 1-phosphate; 2-Acyl-sn-glycero-3-phosphoethanolamine; 2-Acyl-sn-glycero-3-phosphoserine; Aminoacyl-phosphatidylglycerol; Cardiolipin; Triethanolamine; Diethanolamine; Phosphodimethylethanolamine; CDP-2,3-bis-(O-geranylgeranyl)-sn-glycerol; 1-Acyl-sn-glycero-3-phosphoserine; 1-Acyl-sn-glycero-3-phosphoglycerol; Monolysocardiolipin; Diacylglycerylhomoserine; Diacylglyceryl-N,N,N-trimethylhomoserine; 2,3-Bis-(O-geranylgeranyl)-sn-glycero-1-phospho-L-serine; 2,3-Bis-(O-phytanyl)-sn-glycerol 1-phosphate; Heptaprenylglyceryl phosphate; Heptaprenylglycerol; Diacetylheptaprenylglycerol

## Modules complete in this genome
Phosphatidylethanolamine (PE) biosynthesis, PA => PS => PE (M00093)

## Related pathways
Glycolysis / Gluconeogenesis; Glycine, serine and threonine metabolism; Glycerolipid metabolism; Pyruvate metabolism
